One subsystem of 211110.3 (emmamglass/PATHGENN), a genome-scale metabolic model of Streptococcus agalactiae NEM316: 15 reactions and 7 genes.
The model file names no subsystems; reactions are grouped by the subsystem or pathway that their identifiers have in BiGG, VMH, KEGG or MetaCyc, so a group may be only a fragment of its pathway.
Identifiers like san:gbs1789 are KEGG genes, often of other species, which seem to stand in for this genome's matching genes.

- 1-4-Dihydroxy-2-naphthoate + Phytyl diphosphate -> Demethylphylloquinone + CO2 + PPi + 2 H+ in the cytosol. rxn04673 (EC 2.5.1.-), encoded by san:gbs1789.
- S-Adenosyl-L-methionine + Demethylphylloquinone -> S-Adenosyl-homocysteine + H+ + Vitamin K1 in the cytosol. rxn04674 (EC 2.1.1.163), encoded by sab:SAB0036 or chy:CHY_1809.
- 2-Polyprenyl-6-methoxy-1,4-benzoquinone + S-Adenosyl-L-methionine <-> 2-Polyprenyl-3-methyl-6-methoxy-1,4-benzoquinone + S-Adenosyl-homocysteine + H+ in the cytosol. R08774 (EC 2.1.1.201), encoded by sab:SAB0036 or chy:CHY_1809.
- S-Adenosyl-L-methionine + 2dmmq7 <-> S-Adenosyl-homocysteine + H+ + mql7 in the cytosol. S-Adenosyl-L-Methione:Demethylmenaquinone Methyltransferase (EC 2.1.1.163), encoded by sab:SAB0036 or chy:CHY_1809.
- Demethylmenaquinol + S-Adenosyl-L-methionine <-> S-Adenosyl-homocysteine + H+ + Menaquinol in the cytosol. S-adenosyl-L-methione:demethylmenaquinol methyltransferase (EC 2.1.1.163), encoded by sab:SAB0036 or chy:CHY_1809.
- 2-Octaprenyl-3-methyl-5-hydroxy-6-methoxy-1,4-benzoquinone + S-Adenosyl-L-methionine <-> Ubiquinone-8 + S-Adenosyl-homocysteine + 3 H+ in the cytosol. R05614 (EC 2.1.1.64), encoded by vbh:CMV30_13695.
- 2-Octaprenyl-6-hydroxyphenol + S-Adenosyl-L-methionine <-> 2-Octaprenyl-6-methoxyphenol + S-Adenosyl-homocysteine + H+ in the cytosol. S-Adenosyl-L-Methionine:3-(All-Trans-Octaprenyl)Benzene-1,2-Diol 2-O-Methyltransferase (EC 2.1.1.222), encoded by vbh:CMV30_13695.
- 3-Polyprenylcatechol + S-Adenosyl-L-methionine <-> 2-Polyprenyl-6-methoxyphenol + S-Adenosyl-homocysteine + H+ in the cytosol. S-Adenosyl-L-Methionine:3-Polyprenylcatechol 1-O-Methyltransferase; (EC 2.1.1.-, 2.1.1.222), encoded by vbh:CMV30_13695.
- 2-Polyprenyl-3-methyl-5-hydroxy-6-methoxy-1,4-benzoquinone + S-Adenosyl-L-methionine <-> S-Adenosyl-homocysteine + Q in the cytosol. R08781 (EC 2.1.1.114, 2.1.1.64), encoded by vbh:CMV30_13695.
- mql7 + NADH + H+ <-> Menaquinol + NAD in the cytosol. Nadh:Menaquinone Oxidoreductase (EC 1.6.5.2), encoded by apak:AP3564_02830.
- Vitamin K1 + AH2 <-> Phytonadiol + A in the cytosol. Nadh:Phylloquinone Oxidoreductase (EC 1.6.5.2), encoded by apak:AP3564_02830.
- delta-Tocopherol + S-Adenosyl-L-methionine -> beta-Tocopherol + S-Adenosyl-homocysteine + H+ in the cytosol. RXN-2562 (EC 2.1.1.95), encoded by mmt:Metme_4393.
- gamma-Tocopherol + S-Adenosyl-L-methionine -> Vitamin E + S-Adenosyl-homocysteine + H+ in the cytosol. S-adenosyl-L-methionine:gamma-tocopherol 5-O-methyltransferase (EC 2.1.1.95), encoded by mmt:Metme_4393.
- 2-Oxoglutarate + L-Tyrosine <-> p-hydroxyphenylpyruvate + L-Glutamate in the cytosol. Tyrosine Transaminase (EC 2.6.1.1, 2.6.1.5, 2.6.1.57), encoded by mdv:C5Q96_00430.
- 2-Octaprenyl-6-methoxy-1,4-benzoquinone + S-Adenosyl-L-methionine -> 2-Octaprenyl-3-methyl-6-methoxy-1,4-benzoquinone + S-Adenosyl-homocysteine + H+ in the cytosol. rxn03397_c (EC 2.1.1.201), encoded by sab:SAB0036 or chy:CHY_1809.

Subsystem: Ubiquinone and other terpenoid-quinone biosynthesis